Ascorbate and aldarate metabolism in an organism or community that the file does not name
Subsystem of 699035.5.PATRIC.KEGGprot.bhi (csbl/cdifficile_diet_interactions), a genome-scale metabolic model of an organism or community that the file does not name. It holds 5 reactions and 13 genes.
The model file names no subsystems; reactions are grouped by the subsystem or pathway that their identifiers have in BiGG, VMH, KEGG or MetaCyc, so a group may be only a fragment of its pathway.
Identifiers like blh:BaLi_c05120 are KEGG genes, often of other species, which seem to stand in for this genome's matching genes.

reaction | equation | compartment | EC | gene rule | PMID
rxn07486_c: rxn07486 | L-Ascorbate + Protein N-pros-phosphohistidine <-> L-Ascorbate 6-phosphate + Protein histidine | cytosol | 2.7.1.69 | blh:BaLi_c05120 or crn:CAR_c15250 or cdf:CD630_36300 or pih:UB51_09680 or cdf:CD630_36290 or dpm:FNV33_02195 or jpo:G7058_03720 or bcir:C2I06_15950 or stb:SGPB_1907 | -
rxn01990_c: 5-Dehydro-4-deoxy-D-glucarate tartronate-semialdehyde-lyase | 5-Dehydro-4-deoxy-D-glucarate <-> Tartronate semialdehyde + Pyruvate | cytosol | 4.1.2.20 | cdc:CD196_1881 | -
rxn02346_c: rxn02346 | Pyruvate + Tartronate semialdehyde <-> 2-Dehydro-3-deoxy-D-glucarate | cytosol | 4.1.2.20 | cdc:CD196_1881 | -
rxn07490_c: L-Galactose:Nad+ 1-Oxidoreductase | L-Galactose + NAD <-> L-Galactono-1,4-lactone + NADH + H+ | cytosol | 1.1.1.122, 1.1.1.316 | rxy:Rxyl_3006 or pbk:Back11_08380 | -
rxn02122_c: D-Glucuronolactone:NAD+ oxidoreductase | Glucurone + 2 H2O + NAD <-> D-Glucarate + NADH + 3 H+ | cytosol | 1.2.1.3 | cdc:CD196_2070 | -